33039.0 (lanl/friendlyNets): molybdenum cofactor biosynthesis
Organism: Mediterraneibacter torques
3 reactions and 4 genes.
The model file names no subsystems; reactions are grouped by the subsystem or pathway that their identifiers have in BiGG, VMH, KEGG or MetaCyc, so a group may be only a fragment of its pathway.

1. rxn45425_c0, EC 4.1.99.22
   A(H2) + S-Adenosyl-L-methionine + GTP ⇌ 5'-Deoxyadenosine + an oxidized electron carrier + (8S)-3',8-cyclo-7,8-dihydroguanosine 5'-triphosphate + L-Methionine + H+  (cytosol)
   Genes: URW89993.1 or URW89052.1

2. rxn45996_c0, EC 4.6.1.17
   H2O + (8S)-3',8-cyclo-7,8-dihydroguanosine 5'-triphosphate ⇌ 8-amino-2,12,12-trihydroxy-4,4a,5a,6,9,10,11,11a,12,12a-decahydro-[1,3,2]dioxaphosphinino[4',5':5,6]pyrano[3,2-g]pteridine 2-oxide + PPi  (cytosol)
   Genes: URW89992.1

3. ATP:molybdopterin adenylyltransferase (rxn16574_c0), EC 2.7.7.75
   Molybdopterin + ATP ⇌ 5'-O-{[({[(5aR,8R,9aR)-2-amino-4-oxo-6-sulfanyl-7-sulfido-3,5,5a,8,9a,10-hexahydro-4H-pyrano[3,2-g]pteridin-8-yl]methoxy}phosphinato)oxy]phosphinato}adenosine + PPi  (cytosol)
   Genes: URW89427.1

Genes: URW89993.1, URW89052.1, URW89992.1, URW89427.1